alpha-Linolenic acid metabolism in Christiangramia forsetii KT0803
Subsystem of Gramella_0 (cgj-tang/MAMBO_MCMC_run), a genome-scale metabolic model of Christiangramia forsetii KT0803. It holds 3 reactions and 1 gene.
The model file names no subsystems; reactions are grouped by the subsystem or pathway that their identifiers have in BiGG, VMH, KEGG or MetaCyc, so a group may be only a fragment of its pathway.

reaction | equation | compartment | EC | gene rule | PMID
rxn07680 | NAD + 3-Hydroxy-OPC8-CoA <-> NADH + H+ + 3-Oxo-OPC8-CoA | cytosol_0 | 1.1.1.211, 1.1.1.35 | fig|411154.11.peg.1007 | -
rxn07688 | NAD + 3-Hydroxy-OPC4-CoA <-> NADH + H+ + 3-Oxo-OPC4-CoA | cytosol_0 | 1.1.1.211, 1.1.1.35 | fig|411154.11.peg.1007 | -
rxn07684 | NAD + 3-Hydroxy-OPC6-CoA <-> NADH + H+ + 3-Oxo-OPC6-CoA | cytosol_0 | 1.1.1.211, 1.1.1.35 | fig|411154.11.peg.1007 | -